bin17.fa_assembly.RAST.mdl (vicru93/Community-scale-metabolic-modelling-in-AD): Alternate Carbon Metabolism
Organism: an organism or community that the file does not name
7 reactions and 19 genes.
The model file names no subsystems; reactions are grouped by the subsystem or pathway that their identifiers have in BiGG, VMH, KEGG or MetaCyc, so a group may be only a fragment of its pathway.

1. Lactose galactohydrolase, EC 3.2.1.23, 3.2.1.108
   H2O + LACT ⇌ D-Glucose + Galactose  (cytosol)
   Genes: bin17.fa_assembly.RAST.CDS.1942 and bin17.fa_assembly.RAST.CDS.1094_mRNA and bin17.fa_assembly.RAST.CDS.1094 and bin17.fa_assembly.RAST.CDS.1283_mRNA and bin17.fa_assembly.RAST.CDS.2010 and bin17.fa_assembly.RAST.CDS.469 and bin17.fa_assembly.RAST.CDS.833_mRNA and bin17.fa_assembly.RAST.CDS.833 and bin17.fa_assembly.RAST.CDS.469_mRNA and bin17.fa_assembly.RAST.CDS.1942_mRNA and bin17.fa_assembly.RAST.CDS.2010_mRNA and bin17.fa_assembly.RAST.CDS.1283
   Rhea 10079, 28662; KEGG R01100, R06114; MetaNetX MNXR101000

2. Maltodextrin glucosidase (maltopentaose)
   H2O + Maltopentaose ⇌ D-Glucose + Maltotetraose  (cytosol)
   Genes: bin17.fa_assembly.RAST.CDS.1536 and bin17.fa_assembly.RAST.CDS.1536_mRNA
   MetaNetX MNXR138616, MNXR140393

3. Maltodextrin glucosidase (maltohexaose)
   H2O + Maltohexaose ⇌ D-Glucose + Maltopentaose  (cytosol)
   Genes: bin17.fa_assembly.RAST.CDS.1536 and bin17.fa_assembly.RAST.CDS.1536_mRNA
   MetaNetX MNXR138617, MNXR140394

4. D-glucose aldose-ketose-isomerase, EC 5.3.1.5
   D-Glucose ⇌ D-Fructose  (cytosol)
   Genes: bin17.fa_assembly.RAST.CDS.701
   KEGG R00307; MetaNetX MNXR138924

5. D-mannose-6-phosphate aldose-ketose-isomerase, EC 5.3.1.8
   D-mannose-6-phosphate ⇌ D-fructose-6-phosphate  (cytosol)
   Genes: bin17.fa_assembly.RAST.CDS.1900_mRNA and bin17.fa_assembly.RAST.CDS.1900
   Rhea 12359; KEGG R00772; MetaNetX MNXR138575

6. Glycerone phosphate phosphohydrolase (alkaline optimum), EC 3.1.3.1, 3.1.3.2
   H2O + Glycerone-phosphate → Phosphate + Glycerone  (cytosol)
   Genes: bin17.fa_assembly.RAST.CDS.1295 and bin17.fa_assembly.RAST.CDS.1295_mRNA
   Rhea 51729, 51731; KEGG R01010; MetaNetX MNXR95764

7. fatty acid oxidation (Butanoyl-CoA )
   NADH + Acetoacetyl-CoA + FADH2 → H2O + NAD + FAD + Butyryl-CoA  (cytosol)
   MetaNetX MNXR99260